Carotenoid biosynthesis in Staphylococcus aureus (strain MRSA ST398 / isolate S0385)
Subsystem of Path2Models BMID000000142353, a genome-scale metabolic model of Staphylococcus aureus (strain MRSA ST398 / isolate S0385). It holds 7 reactions and 4 genes.
The model assigns no subsystems; reactions are grouped by the KEGG pathway of their KEGG reaction, so a group may be only a fragment of its pathway. Arrows are two-way because the pipeline did not curate directions.

1. 4,4'-diaponeurosporene,AH2:oxygen 4-oxidoreductase, EC 1.14.99.44
   4 H2O + 4,4'-diaponeurosporenoate + 3 an oxidized electron acceptor <=> all-trans-4,4'-diaponeurosporene + 3 AH2 + 3 dioxygen  (intracellular)
   Genes: SAPIG2615

2. 4,4'-diapophytoene:FAD oxidoreductase, EC 1.3.8.2
   15-cis-4,4'-diapophytoene + 3 FAD <=> all-trans-4,4'-diaponeurosporene + 3 FADH2  (intracellular)
   Genes: SAPIG2612

3. 4,4'-diapophytoene:FAD oxidoreductase, EC 1.3.8.-, 1.3.8.2
   H(+) + all-trans-4,4'-diapolycopene + FADH2 <=> H(+) + all-trans-4,4'-diaponeurosporene + FAD  (intracellular)
   Genes: SAPIG2612

4. 4,4'-diapolycopene,AH2:oxygen oxidoreductase (4,4'-hydroxylating), EC 1.14.99.44
   6 H2O + 4,4'-diapolycopenedial + 4 an oxidized electron acceptor <=> all-trans-4,4'-diapolycopene + 4 AH2 + 4 dioxygen  (intracellular)
   Genes: SAPIG2615

5. 4,4'-diaponeurosporenoate glucosyltransferase, EC 2.4.1.-
   4,4'-diaponeurosporenoate <=> glucosyl-4,4'-diaponeurosporenoate  (intracellular)
   Genes: SAPIG2614

6. farnesyl-diphosphate:farnesyl-diphosphate farnesyltransferase, EC 2.5.1.-, 2.5.1.103, 2.5.1.21, 2.5.1.96
   2 Farnesyl diphosphate <=> diphosphate(3-) + presqualene diphosphate  (intracellular)
   Genes: SAPIG2613

7. presqualene-diphosphate diphosphate-lyase (15-cis-4,4'-diapophytoene-forming), EC 2.5.1.96
   diphosphate(3-) + 15-cis-4,4'-diapophytoene <=> presqualene diphosphate  (intracellular)
   Genes: SAPIG2613